Fatty acid metabolism - Staphylococcus aureus subsp. aureus 55/2053
KEGG pathway saua01212
Organism: Staphylococcus aureus subsp. aureus 55/2053 (Prokaryotes > Bacteria > Bacilli > Staphylococcus)
Derived from the reference map by orthology, which does not show that the pathway is active here.
Class: Pathway map

Fatty acid biosynthesis, elongation (module M00083, complete in this genome):
(1) Acetyl-[acyl-carrier protein] + Malonyl-[acyl-carrier protein] => Acetoacetyl-[acp]. Acetyl-[acyl-carrier protein] + Malonyl-[acyl-carrier protein] <=> Acetoacetyl-[acp] + CO2 + Acyl-carrier protein (R04355, EC 2.3.1.179). Catalysed by 3-oxoacyl-[acyl-carrier-protein] synthase II: SAAG_01338.
(2) Acetoacetyl-[acp] => (3R)-3-Hydroxybutanoyl-[acyl-carrier protein]. (3R)-3-Hydroxybutanoyl-[acyl-carrier protein] + NADP+ <=> Acetoacetyl-[acp] + NADPH + H+ (R04533, EC 1.1.1.100). Catalysed by 3-oxoacyl-[acyl-carrier protein] reductase: SAAG_01828, SAAG_01878.
(3) (3R)-3-Hydroxybutanoyl-[acyl-carrier protein] => But-2-enoyl-[acyl-carrier protein]. (3R)-3-Hydroxybutanoyl-[acyl-carrier protein] <=> But-2-enoyl-[acyl-carrier protein] + H2O (R04428, EC 4.2.1.59). Catalysed by 3-hydroxyacyl-[acyl-carrier-protein] dehydratase: SAAG_02312.
(4) But-2-enoyl-[acyl-carrier protein] => Butyryl-[acp]. Butyryl-[acp] + NAD+ <=> But-2-enoyl-[acyl-carrier protein] + NADH + H+ (R04429, EC 1.3.1.9). Catalysed by enoyl-[acyl-carrier protein] reductase I: SAAG_02118. Alternatively: Butyryl-[acp] + NADP+ <=> But-2-enoyl-[acyl-carrier protein] + NADPH + H+ (R04430, EC 1.3.1.10). Catalysed by enoyl-[acyl-carrier protein] reductase I: SAAG_02118.
(5) Butyryl-[acp] + Malonyl-[acyl-carrier protein] => 3-Oxohexanoyl-[acp]. Butyryl-[acp] + Malonyl-[acyl-carrier protein] <=> 3-Oxohexanoyl-[acp] + CO2 + Acyl-carrier protein (R04952, EC 2.3.1.179). Catalysed by 3-oxoacyl-[acyl-carrier-protein] synthase II: SAAG_01338.
(6) 3-Oxohexanoyl-[acp] => (3R)-3-Hydroxyhexanoyl-[acyl-carrier protein]. (3R)-3-Hydroxyhexanoyl-[acyl-carrier protein] + NADP+ <=> 3-Oxohexanoyl-[acp] + NADPH + H+ (R04953, EC 1.1.1.100). Catalysed by 3-oxoacyl-[acyl-carrier protein] reductase: SAAG_01828, SAAG_01878.
(7) (3R)-3-Hydroxyhexanoyl-[acyl-carrier protein] => trans-Hex-2-enoyl-[acp]. (3R)-3-Hydroxyhexanoyl-[acyl-carrier protein] <=> trans-Hex-2-enoyl-[acp] + H2O (R04954, EC 4.2.1.59). Catalysed by 3-hydroxyacyl-[acyl-carrier-protein] dehydratase: SAAG_02312.
(8) trans-Hex-2-enoyl-[acp] => Hexanoyl-[acp]. Hexanoyl-[acp] + NAD+ <=> trans-Hex-2-enoyl-[acp] + NADH + H+ (R04955, EC 1.3.1.9). Catalysed by enoyl-[acyl-carrier protein] reductase I: SAAG_02118. Alternatively: Hexanoyl-[acp] + NADP+ <=> trans-Hex-2-enoyl-[acp] + NADPH + H+ (R04956, EC 1.3.1.10). Catalysed by enoyl-[acyl-carrier protein] reductase I: SAAG_02118.
(9) Hexanoyl-[acp] + Malonyl-[acyl-carrier protein] => 3-Oxooctanoyl-[acp]. Hexanoyl-[acp] + Malonyl-[acyl-carrier protein] <=> 3-Oxooctanoyl-[acp] + CO2 + Acyl-carrier protein (R04957, EC 2.3.1.179). Catalysed by 3-oxoacyl-[acyl-carrier-protein] synthase II: SAAG_01338.
(10) 3-Oxooctanoyl-[acp] => (3R)-3-Hydroxyoctanoyl-[acyl-carrier protein]. (3R)-3-Hydroxyoctanoyl-[acyl-carrier protein] + NADP+ <=> 3-Oxooctanoyl-[acp] + NADPH + H+ (R04536, EC 1.1.1.100). Catalysed by 3-oxoacyl-[acyl-carrier protein] reductase: SAAG_01828, SAAG_01878.
(11) (3R)-3-Hydroxyoctanoyl-[acyl-carrier protein] => trans-Oct-2-enoyl-[acp]. (3R)-3-Hydroxyoctanoyl-[acyl-carrier protein] <=> trans-Oct-2-enoyl-[acp] + H2O (R04537, EC 4.2.1.59). Catalysed by 3-hydroxyacyl-[acyl-carrier-protein] dehydratase: SAAG_02312.
(12) trans-Oct-2-enoyl-[acp] => Octanoyl-[acp]. Octanoyl-[acp] + NAD+ <=> trans-Oct-2-enoyl-[acp] + NADH + H+ (R04958, EC 1.3.1.9). Catalysed by enoyl-[acyl-carrier protein] reductase I: SAAG_02118. Alternatively: Octanoyl-[acp] + NADP+ <=> trans-Oct-2-enoyl-[acp] + NADPH + H+ (R04959, EC 1.3.1.10). Catalysed by enoyl-[acyl-carrier protein] reductase I: SAAG_02118.
(13) Octanoyl-[acp] + Malonyl-[acyl-carrier protein] => 3-Oxodecanoyl-[acp]. Octanoyl-[acp] + Malonyl-[acyl-carrier protein] <=> 3-Oxodecanoyl-[acp] + CO2 + Acyl-carrier protein (R04960, EC 2.3.1.179). Catalysed by 3-oxoacyl-[acyl-carrier-protein] synthase II: SAAG_01338.
(14) 3-Oxodecanoyl-[acp] => (3R)-3-Hydroxydecanoyl-[acyl-carrier protein]. (3R)-3-Hydroxydecanoyl-[acyl-carrier protein] + NADP+ <=> 3-Oxodecanoyl-[acp] + NADPH (R04534, EC 1.1.1.100). Catalysed by 3-oxoacyl-[acyl-carrier protein] reductase: SAAG_01828, SAAG_01878.
(15) (3R)-3-Hydroxydecanoyl-[acyl-carrier protein] => trans-Dec-2-enoyl-[acp]. (3R)-3-Hydroxydecanoyl-[acyl-carrier protein] <=> trans-Dec-2-enoyl-[acp] + H2O (R04535, EC 4.2.1.59). Catalysed by 3-hydroxyacyl-[acyl-carrier-protein] dehydratase: SAAG_02312.
(16) trans-Dec-2-enoyl-[acp] => Decanoyl-[acp]. Decanoyl-[acp] + NAD+ <=> trans-Dec-2-enoyl-[acp] + NADH + H+ (R04961, EC 1.3.1.9). Catalysed by enoyl-[acyl-carrier protein] reductase I: SAAG_02118. Alternatively: Decanoyl-[acp] + NADP+ <=> trans-Dec-2-enoyl-[acp] + NADPH + H+ (R04962, EC 1.3.1.10). Catalysed by enoyl-[acyl-carrier protein] reductase I: SAAG_02118.
(17) Decanoyl-[acp] + Malonyl-[acyl-carrier protein] => 3-Oxododecanoyl-[acp]. Decanoyl-[acp] + Malonyl-[acyl-carrier protein] <=> 3-Oxododecanoyl-[acp] + CO2 + Acyl-carrier protein (R04963, EC 2.3.1.179). Catalysed by 3-oxoacyl-[acyl-carrier-protein] synthase II: SAAG_01338.
(18) 3-Oxododecanoyl-[acp] => (3R)-3-Hydroxydodecanoyl-[acyl-carrier protein]. (3R)-3-Hydroxydodecanoyl-[acyl-carrier protein] + NADP+ <=> 3-Oxododecanoyl-[acp] + NADPH + H+ (R04964, EC 1.1.1.100). Catalysed by 3-oxoacyl-[acyl-carrier protein] reductase: SAAG_01828, SAAG_01878.
(19) (3R)-3-Hydroxydodecanoyl-[acyl-carrier protein] => trans-Dodec-2-enoyl-[acp]. (3R)-3-Hydroxydodecanoyl-[acyl-carrier protein] <=> trans-Dodec-2-enoyl-[acp] + H2O (R04965, EC 4.2.1.59). Catalysed by 3-hydroxyacyl-[acyl-carrier-protein] dehydratase: SAAG_02312.
(20) trans-Dodec-2-enoyl-[acp] => Dodecanoyl-[acyl-carrier protein]. Dodecanoyl-[acyl-carrier protein] + NAD+ <=> trans-Dodec-2-enoyl-[acp] + NADH + H+ (R04724, EC 1.3.1.9). Catalysed by enoyl-[acyl-carrier protein] reductase I: SAAG_02118. Alternatively: Dodecanoyl-[acyl-carrier protein] + NADP+ <=> trans-Dodec-2-enoyl-[acp] + NADPH + H+ (R04725, EC 1.3.1.10). Catalysed by enoyl-[acyl-carrier protein] reductase I: SAAG_02118.
(21) Dodecanoyl-[acyl-carrier protein] + Malonyl-[acyl-carrier protein] => 3-Oxotetradecanoyl-[acp]. Dodecanoyl-[acyl-carrier protein] + Malonyl-[acyl-carrier protein] <=> 3-Oxotetradecanoyl-[acp] + CO2 + Acyl-carrier protein (R04726, EC 2.3.1.179). Catalysed by 3-oxoacyl-[acyl-carrier-protein] synthase II: SAAG_01338.
(22) 3-Oxotetradecanoyl-[acp] => (3R)-3-Hydroxytetradecanoyl-[acyl-carrier protein]. (3R)-3-Hydroxytetradecanoyl-[acyl-carrier protein] + NADP+ <=> 3-Oxotetradecanoyl-[acp] + NADPH + H+ (R04566, EC 1.1.1.100). Catalysed by 3-oxoacyl-[acyl-carrier protein] reductase: SAAG_01828, SAAG_01878.
(23) (3R)-3-Hydroxytetradecanoyl-[acyl-carrier protein] => trans-Tetradec-2-enoyl-[acp]. (3R)-3-Hydroxytetradecanoyl-[acyl-carrier protein] <=> trans-Tetradec-2-enoyl-[acp] + H2O (R04568, EC 4.2.1.59). Catalysed by 3-hydroxyacyl-[acyl-carrier-protein] dehydratase: SAAG_02312.
(24) trans-Tetradec-2-enoyl-[acp] => Tetradecanoyl-[acp]. Tetradecanoyl-[acp] + NAD+ <=> trans-Tetradec-2-enoyl-[acp] + NADH + H+ (R04966, EC 1.3.1.9). Catalysed by enoyl-[acyl-carrier protein] reductase I: SAAG_02118. Alternatively: Tetradecanoyl-[acp] + NADP+ <=> trans-Tetradec-2-enoyl-[acp] + NADPH + H+ (R04967, EC 1.3.1.10). Catalysed by enoyl-[acyl-carrier protein] reductase I: SAAG_02118.
(25) Tetradecanoyl-[acp] + Malonyl-[acyl-carrier protein] => 3-Oxohexadecanoyl-[acp]. Tetradecanoyl-[acp] + Malonyl-[acyl-carrier protein] <=> 3-Oxohexadecanoyl-[acp] + CO2 + Acyl-carrier protein (R04968, EC 2.3.1.179). Catalysed by 3-oxoacyl-[acyl-carrier-protein] synthase II: SAAG_01338.
(26) 3-Oxohexadecanoyl-[acp] => (3R)-3-Hydroxypalmitoyl-[acyl-carrier protein]. (3R)-3-Hydroxypalmitoyl-[acyl-carrier protein] + NADP+ <=> 3-Oxohexadecanoyl-[acp] + NADPH + H+ (R04543, EC 1.1.1.100). Catalysed by 3-oxoacyl-[acyl-carrier protein] reductase: SAAG_01828, SAAG_01878.
(27) (3R)-3-Hydroxypalmitoyl-[acyl-carrier protein] => trans-Hexadec-2-enoyl-[acp]. (3R)-3-Hydroxypalmitoyl-[acyl-carrier protein] <=> trans-Hexadec-2-enoyl-[acp] + H2O (R04544, EC 4.2.1.59). Catalysed by 3-hydroxyacyl-[acyl-carrier-protein] dehydratase: SAAG_02312.
(28) trans-Hexadec-2-enoyl-[acp] => Hexadecanoyl-[acp]. Hexadecanoyl-[acp] + NAD+ <=> trans-Hexadec-2-enoyl-[acp] + NADH + H+ (R04969, EC 1.3.1.9). Catalysed by enoyl-[acyl-carrier protein] reductase I: SAAG_02118. Alternatively: Hexadecanoyl-[acp] + NADP+ <=> trans-Hexadec-2-enoyl-[acp] + NADPH + H+ (R04970, EC 1.3.1.10). Catalysed by enoyl-[acyl-carrier protein] reductase I: SAAG_02118.

Fatty acid biosynthesis, initiation (module M00082, complete in this genome):
(1) Acetyl-CoA => Malonyl-CoA. ATP + Acetyl-CoA + HCO3- <=> ADP + Orthophosphate + Malonyl-CoA (R00742, EC 6.4.1.2). Catalysed by acetyl-CoA carboxylase, biotin carboxylase subunit: SAAG_01441, SAAG_01519; acetyl-CoA carboxylase carboxyl transferase subunit alpha: SAAG_01603; acetyl-CoA carboxylase carboxyl transferase subunit beta: SAAG_01604; acetyl-CoA carboxylase biotin carboxyl carrier protein: SAAG_01442, SAAG_01520.
(2) Malonyl-CoA => Malonyl-[acyl-carrier protein]. Malonyl-CoA + Acyl-carrier protein <=> CoA + Malonyl-[acyl-carrier protein] (R01626, EC 2.3.1.39). Catalysed by [acyl-carrier-protein] S-malonyltransferase: SAAG_01827.
(3) From the substrate of step 1: Acetyl-CoA => Acetyl-[acyl-carrier protein]. Reaction R01624. No gene is listed for this step.
(4) Acetyl-[acyl-carrier protein] + Malonyl-[acyl-carrier protein] => Acetoacetyl-[acp]. Reaction R04355 (SAAG_01338), as in step 1 of module M00083.
  Alternative to steps 3-4: Acetyl-CoA + Malonyl-[acyl-carrier protein] => Acetoacetyl-[acp]. Acetyl-CoA + Malonyl-[acyl-carrier protein] <=> Acetoacetyl-[acp] + CoA + CO2 (R10707, EC 2.3.1.180). Catalysed by 3-oxoacyl-[acyl-carrier-protein] synthase III: SAAG_01337.

Further reactions:
  (S)-3-Hydroxyhexadecanoyl-CoA <=> 3-Oxopalmitoyl-CoA. (S)-3-Hydroxyhexadecanoyl-CoA + NAD+ <=> 3-Oxopalmitoyl-CoA + NADH + H+ (R04737, EC 1.1.1.35). Catalysed by 3-hydroxyacyl-CoA dehydrogenase: SAAG_00711.
  3-Oxopalmitoyl-CoA <=> Tetradecanoyl-CoA + Acetyl-CoA. Tetradecanoyl-CoA + Acetyl-CoA <=> CoA + 3-Oxopalmitoyl-CoA (R03991, EC 2.3.1.16). Catalysed by acetyl-CoA acyltransferase: SAAG_00710.
  (S)-3-Hydroxytetradecanoyl-CoA <=> 3-Oxotetradecanoyl-CoA. (S)-3-Hydroxytetradecanoyl-CoA + NAD+ <=> 3-Oxotetradecanoyl-CoA + NADH (R04739, EC 1.1.1.35). Catalysed by 3-hydroxyacyl-CoA dehydrogenase: SAAG_00711.
  3-Oxotetradecanoyl-CoA <=> Lauroyl-CoA + Acetyl-CoA. Lauroyl-CoA + Acetyl-CoA <=> CoA + 3-Oxotetradecanoyl-CoA (R03858, EC 2.3.1.16). Catalysed by acetyl-CoA acyltransferase: SAAG_00710.
  (S)-3-Hydroxydodecanoyl-CoA <=> 3-Oxododecanoyl-CoA. (S)-3-Hydroxydodecanoyl-CoA + NAD+ <=> 3-Oxododecanoyl-CoA + NADH + H+ (R04741, EC 1.1.1.35). Catalysed by 3-hydroxyacyl-CoA dehydrogenase: SAAG_00711.
  3-Oxododecanoyl-CoA <=> Decanoyl-CoA + Acetyl-CoA. Decanoyl-CoA + Acetyl-CoA <=> CoA + 3-Oxododecanoyl-CoA (R04742, EC 2.3.1.16). Catalysed by acetyl-CoA acyltransferase: SAAG_00710.
  (S)-Hydroxydecanoyl-CoA <=> 3-Oxodecanoyl-CoA. (S)-Hydroxydecanoyl-CoA + NAD+ <=> 3-Oxodecanoyl-CoA + NADH + H+ (R04743, EC 1.1.1.35). Catalysed by 3-hydroxyacyl-CoA dehydrogenase: SAAG_00711.
  3-Oxodecanoyl-CoA <=> Octanoyl-CoA + Acetyl-CoA. Octanoyl-CoA + Acetyl-CoA <=> CoA + 3-Oxodecanoyl-CoA (R03778, EC 2.3.1.16). Catalysed by acetyl-CoA acyltransferase: SAAG_00710.
  (S)-3-Hydroxyoctanoyl-CoA <=> 3-Oxooctanoyl-CoA. (S)-3-Hydroxyoctanoyl-CoA + NAD+ <=> 3-Oxooctanoyl-CoA + NADH + H+ (R04745, EC 1.1.1.35). Catalysed by 3-hydroxyacyl-CoA dehydrogenase: SAAG_00711.
  3-Oxooctanoyl-CoA <=> Hexanoyl-CoA + Acetyl-CoA. Hexanoyl-CoA + Acetyl-CoA <=> CoA + 3-Oxooctanoyl-CoA (R04747, EC 2.3.1.16). Catalysed by acetyl-CoA acyltransferase: SAAG_00710.
  (S)-Hydroxyhexanoyl-CoA <=> 3-Oxohexanoyl-CoA. (S)-Hydroxyhexanoyl-CoA + NAD+ <=> 3-Oxohexanoyl-CoA + NADH + H+ (R04748, EC 1.1.1.35). Catalysed by 3-hydroxyacyl-CoA dehydrogenase: SAAG_00711.
  3-Oxohexanoyl-CoA <=> Butanoyl-CoA + Acetyl-CoA. Acetyl-CoA + Butanoyl-CoA <=> CoA + 3-Oxohexanoyl-CoA (R01177, EC 2.3.1.16, 2.3.1.9). Catalysed by acetyl-CoA C-acetyltransferase: SAAG_00842, SAAG_00997; acetyl-CoA acyltransferase: SAAG_00710.
  (S)-3-Hydroxybutanoyl-CoA <=> Acetoacetyl-CoA. (S)-3-Hydroxybutanoyl-CoA + NAD+ <=> Acetoacetyl-CoA + NADH + H+ (R01975, EC 1.1.1.35). Catalysed by 3-hydroxyacyl-CoA dehydrogenase: SAAG_00711.
  Acetoacetyl-CoA <=> Acetyl-CoA. 2 Acetyl-CoA <=> CoA + Acetoacetyl-CoA (R00238, EC 2.3.1.16, 2.3.1.9). Catalysed by acetyl-CoA C-acetyltransferase: SAAG_00842, SAAG_00997; acetyl-CoA acyltransferase: SAAG_00710.
  Hexadecanoic acid => Palmitoyl-CoA. ATP + Hexadecanoic acid + CoA <=> AMP + Palmitoyl-CoA + Diphosphate (R01280, EC 6.2.1.3). Catalysed by long-chain-fatty-acid---CoA ligase: SAAG_00713.
  Hexadecanoyl-[acp] => 3-Oxostearoyl-[acp]. Hexadecanoyl-[acp] + Malonyl-[acyl-carrier protein] <=> 3-Oxostearoyl-[acp] + Acyl-carrier protein + CO2 (R07762, EC 2.3.1.179). Catalysed by 3-oxoacyl-[acyl-carrier-protein] synthase II: SAAG_01338.
  3-Oxostearoyl-[acp] => (3R)-3-Hydroxyoctadecanoyl-[acyl-carrier protein]. 3-Oxostearoyl-[acp] + NADPH + H+ <=> (3R)-3-Hydroxyoctadecanoyl-[acyl-carrier protein] + NADP+ (R07763, EC 1.1.1.100). Catalysed by 3-oxoacyl-[acyl-carrier protein] reductase: SAAG_01828, SAAG_01878.
  (3R)-3-Hydroxyoctadecanoyl-[acyl-carrier protein] => (2E)-Octadecenoyl-[acp]. (3R)-3-Hydroxyoctadecanoyl-[acyl-carrier protein] <=> (2E)-Octadecenoyl-[acp] + H2O (R07764, EC 2.3.1.-, 4.2.1.-). Catalysed by 3-hydroxyacyl-[acyl-carrier-protein] dehydratase: SAAG_02312.
  (2E)-Octadecenoyl-[acp] => Octadecanoyl-[acyl-carrier protein]. (2E)-Octadecenoyl-[acp] + NADH + H+ <=> Octadecanoyl-[acyl-carrier protein] + NAD+ (R07765, EC 1.3.1.9). Catalysed by enoyl-[acyl-carrier protein] reductase I: SAAG_02118.

Modules complete in this genome:
  beta-Oxidation, acyl-CoA synthesis (M00086)
  Fatty acid biosynthesis, initiation (M00082)
  Fatty acid biosynthesis, elongation (M00083)

Related pathways:
  Citrate cycle (TCA cycle)
